One subsystem of Alcanivorax-pacificus (paromita98/RECONSTRUCTION-OF-GENOME-SCALE-METABOLIC-MODEL), a genome-scale metabolic model of Isoalcanivorax pacificus: 6 reactions and 1 gene.

1. ATP:NAD+ 2'-phosphotransferase, EC 2.7.1.23
   ATP + NAD → H+ + ADP + NADP  (cytosol)
   Genes: NZ_CP004387_1_2278804_2277947

2. NAD kinase (GTP), EC 2.7.1.23
   NAD + GTP → H+ + NADP + GDP  (cytosol)
   Genes: NZ_CP004387_1_2278804_2277947

3. NAD kinase (dATP), EC 2.7.1.23
   NAD + dATP → H+ + NADP + dADP  (cytosol)
   Genes: NZ_CP004387_1_2278804_2277947

4. NAD kinase (dGTP), EC 2.7.1.23
   NAD + dGTP → H+ + NADP + dGDP  (cytosol)
   Genes: NZ_CP004387_1_2278804_2277947

5. NAD kinase (dCTP), EC 2.7.1.23
   NAD + dCTP → H+ + NADP + dCDP  (cytosol)
   Genes: NZ_CP004387_1_2278804_2277947

6. NAD kinase (dTTP), EC 2.7.1.23
   NAD + TTP → H+ + NADP + dTDP  (cytosol)
   Genes: NZ_CP004387_1_2278804_2277947

Subsystem: PWY-8148